PlantCoreMetabolism v1.3.0 (cropsinsilico/tissue-specific-FBA-models): Reactions with no subsystem (part 2 of 2)
Organism: an organism or community that the file does not name
392 reactions and 213 genes.

172. ATPase_tx
   0.35 aATP + H2O + 0.65 ATP => 0.7 Pi + 0.5 aADP + 0.3 aPi + 0.5 ADP + 0.55 H+  (cytoplasm)

173. Protein_Translocation_c
   0.50575 aATP + 0.93925 ATP + 1.445 H2O => 0.4335 aPi + 1.0115 Pi + Protein tranlocation cost + 0.7225 ADP + 0.79475 H+ + 0.7225 aADP  (cytoplasm)

174. Plastidial_ATP_Synthase_p
   0.6 aADP [plastid] + 2.4 ADP [plastid] + 3 Pi [plastid] + 14 H+ [thylakoid] => 11.3 H+ [plastid] + 3 H2O [plastid] + 2.7 ATP [plastid] + 0.3 aATP [plastid]

175. RXN-11832 (RXN_11832_p)
   0.9 ATP [plastid] + CMP [plastid] + 0.1 aATP [plastid] + 0.31 H+ [cytoplasm] => 0.79 CDP [plastid] + 0.2 aADP [plastid] + 0.21 CDP [plastid] + 0.8 ADP [plastid]
   Genes: Glyma.07G121000 or Glyma.12G004200 or Glyma.03G102700 or Glyma.09G232300

176. CDPREDUCT-RXN:NIL (CDPREDUCT_RXN_p), EC 1.17.4.1
   Reduced thioredoxin + 0.79 CDP + 0.21 CDP => 0.79 dCDP + H2O + 0.21 dCDP + Oxidized thioredoxin  (plastid)

177. DCDPKIN-RXN:NIL (DCDPKIN_RXN_p), EC 2.7.4.6
   0.79 dCDP + 0.21 dCDP + 0.1 H+ + 0.9 ATP + 0.1 aATP => 0.2 aADP + 0.21 dCTP + 0.79 dCTP + 0.8 ADP  (plastid)
   Genes: Glyma.03G109500 or Glyma.07G115900

178. HYPO HMBPP synthesis (HMBPP_synthesis_p)
   Pyruvate + 2 Reduced_ferredoxins + 0.79 CTP + 0.21 CTP + 0.1 aATP + Glyceraldehyde3-phosphate + NADPH + 2.65 H+ + 0.9 ATP => 0.2 aADP + 0.8 ADP + 2 Oxidized_ferredoxins + 0.79 HYDROXY-METHYL-BUTENYL-DIP + 0.45 bPPI + 0.21 HYDROXY-METHYL-BUTENYL-DIP + NADP + 0.55 PPi + H2O + CARBON-DIOXIDE + CMP  (plastid)

179. RXN-12002 (RXN_12002_p)
   UMP + 0.9 ATP + 0.1 aATP + 0.29 H+ => 0.2 aADP + 0.8 ADP + 0.19 aUDP + 0.81 UDP  (plastid)
   Genes: Glyma.10G065100 or Glyma.12G004200 or Glyma.03G102700 or Glyma.10G201400 or Glyma.13G149900 or Glyma.07G121000 or Glyma.15G239100 or Glyma.05G095600 or Glyma.20G189000 or Glyma.09G232300 or Glyma.08G147500 or Glyma.05G189900

180. UDPREDUCT-RXN:NIL (UDPREDUCT_RXN_p), EC 1.17.4.1
   Reduced thioredoxin + 0.81 UDP + 0.19 aUDP => Oxidized thioredoxin + 0.81 dUDP + H2O + 0.19 dUDP  (plastid)

181. DUDPKIN-RXN:NIL (DUDPKIN_RXN_p), EC 2.7.4.6
   0.19 dUDP + 0.81 dUDP + 0.1 H+ + 0.9 ATP + 0.1 aATP => 0.81 dUTP + 0.19 dUTP + 0.8 ADP + 0.2 aADP  (plastid)
   Genes: Glyma.03G109500 or Glyma.07G115900

182. DUTP-PYROP-RXN:dUTP pyrophosphatase (DUTP_PYROP_RXN_p), EC 3.6.1.23
   H2O + 0.81 dUTP + 0.19 dUTP => dUMP + 1.64 H+ + 0.45 bPPI + 0.55 PPi  (plastid)
   Genes: Glyma.18G048400 or Glyma.14G207800

183. dUMP_pc (DUMP_pc)
   dUMP [plastid] <=> dUMP [cytoplasm]

184. dUMP_mc (DUMP_mc)
   dUMP [mitochondrion] <=> dUMP [cytoplasm]

185. RXN-9650:3-oxoacyl-[acyl-carrier protein] synthase (RXN_9650_p), EC 2.3.1.41
   H+ + Hexanoyl_ACPs + MALONYL-COA => 3 Oxo octanoyl ACPs + CARBON-DIOXIDE + CO-A  (plastid)

186. H_im
   H+ [mitochondrial intermembrane space] => H+ [mitochondrion]

187. H2O_pc
   H2O [plastid] <=> H2O [cytoplasm]

188. RXN-14903 (RXN_14903_m)
   L-Proline [mitochondrion] + UBIQUINONE [mitochondrion innermembrane interacting with inter membrane space] => UBIQUINOL [mitochondrion innermembrane interacting with inter membrane space] + H+ [cytoplasm] + L-DELTA-PYRROLINE_5-CARBOXYLATE [mitochondrion]
   Genes: Glyma.19G042900 or Glyma.18G278900 or Glyma.19G043000 or Glyma.08G255900 or Glyma.13G049700

189. ACETALD_mc
   Acetaldehyde [mitochondrion] <=> Acetaldehyde [cytoplasm]

190. 1.1.1.178-RXN (1.1.1.178_RXN_x)
   NAD [peroxisome] + 2-METHYL-3-HYDROXY-BUTYRYL-COA [mitochondrion] => 2-METHYL-ACETO-ACETYL-COA [mitochondrion] + H+ [peroxisome] + NADH [peroxisome]

191. 2-METHYL-ACETO-ACETYL-COA_xc (2_METHYL_ACETO_ACETYL_COA_xc)
   2-METHYL-ACETO-ACETYL-COA (2_METHYL_ACETO_ACETYL_COA_x) <=> 2-METHYL-ACETO-ACETYL-COA (2_METHYL_ACETO_ACETYL_COA_c)  (mitochondrion)

192. 2-METHYL-ACETO-ACETYL-COA_mc (2_METHYL_ACETO_ACETYL_COA_mc)
   2-METHYL-ACETO-ACETYL-COA (2_METHYL_ACETO_ACETYL_COA_m) <=> 2-METHYL-ACETO-ACETYL-COA (2_METHYL_ACETO_ACETYL_COA_c)  (mitochondrion)

193. SUCCINATE_COA_LIGASE_GDP_FORMING_RXN_m
   0.8 aGDP + Pi + SUC-COA + 0.2 GDP => Succinate + 0.1 aGTP + 0.9 GTP + CO-A + 0.7 H+  (mitochondrion)

194. HYPO GGPP biosynthesis (GGPP_biosynthesis_p)
   2.37 DELTA3-ISOPENTENYL-PP + 0.63 DELTA3-ISOPENTENYL-PP + 0.79 CPD-4211 + 0.21 CPD-4211 => 0.21 GERANYLGERANYL-PP + 1.98 H+ + 1.35 bPPI + 0.79 GERANYLGERANYL-PP + 1.65 PPi  (plastid)

195. HYPO lycopene biosynthesis (lycopene_biosynthesis_p)
   0.42 GERANYLGERANYL-PP + 1.58 GERANYLGERANYL-PP + 4 PLASTOQUINONE => 4 PLASTOQUINOL_1 + 1.32 H+ + 0.9 bPPI + CPD1F-114 + 1.1 PPi  (plastid)

196. PLASTOQUINOL--PLASTOCYANIN-REDUCTASE-RXN:Plastoquinol--plastocyanin reductase (PLASTOQUINOL_PLASTOCYANIN_REDUCTASE_RXN_p), EC 1.10.99.1
   2 H+ [plastid] + PLASTOQUINOL_1 [plastid] + 2 Oxidized_Plastocyanins [plastid] => 2 Plastocyanin_Reduced [plastid] + PLASTOQUINONE [plastid] + 4 H+ [thylakoid]
   Genes: Glyma.01G058600 or Glyma.12G199400 or Glyma.13G302900

197. Ferredoxin_Plastoquinone_Reductase_p
   2 Reduced_ferredoxins + 2 H+ + PLASTOQUINONE => 2 Oxidized_ferredoxins + PLASTOQUINOL_1  (plastid)

198. Plastoquinol_Oxidase_p
   OXYGEN-MOLECULE + 2 PLASTOQUINOL_1 => 2 PLASTOQUINONE + 2 H2O  (plastid)

199. NADPH_Dehydrogenase_p
   2 Reduced_ferredoxins [plastid] + 6 H+ [plastid] + PLASTOQUINONE [plastid] => PLASTOQUINOL_1 [plastid] + 2 Oxidized_ferredoxins [plastid] + 4 H+ [thylakoid]

200. HYPO phytol biosynthesis (Phytol_biosynthesis_p)
   0.21 GERANYLGERANYL-PP + 3 NADPH + 2.34 H+ + 0.79 GERANYLGERANYL-PP + H2O => 3 NADP + 0.55 PPi + 0.45 bPPI + Phytol  (plastid)

201. HYPO Phytol -greater_than Phytenate (Phytol_degradation_p)
   H2O + Phytol + 2 NAD => 2 NADH + 3 H+ + CPD-14927  (plastid)

202. Phytenate transport (CPD_14927_pc)
   CPD-14927 [plastid] <=> CPD-14927 [cytoplasm]

203. Phytenate transport (CPD_14927_xc)
   CPD-14927 [peroxisome] <=> CPD-14927 [cytoplasm]

204. RXN0-5330:NADH dehydrogenase (ubiquinone) (RXN0_5330_NADP_mi), EC 1.6.5.-
   H+ [mitochondrion] + NADPH [mitochondrion] + UBIQUINONE [mitochondrion innermembrane interacting with cristal space] => NADP [mitochondrion] + UBIQUINOL [mitochondrion innermembrane interacting with cristal space]
   Genes: Glyma.12G201300 or Glyma.05G195400 or Glyma.04G132100 or Glyma.06G298300 or Glyma.13G030800 or Glyma.12G106900 or Glyma.14G194600 or Glyma.12G093900 or Glyma.13G300900 or Glyma.12G107000 or Glyma.07G189900 or Glyma.06G298200 or Glyma.11G179400 or Glyma.13G246600 or Glyma.18G061700 or Glyma.12G094100 or Glyma.08G058000 or Glyma.08G003000 or Glyma.08G059300 or Glyma.11G173700 or Glyma.07G191200 or Glyma.11G179300 or Glyma.15G067300 or Glyma.02G227700

205. GLYCOLLATE_pc
   Glycolate [plastid] <=> Glycolate [cytoplasm]

206. GLYCERATE_GLYCOLLATE_pc
   Glycerate [cytoplasm] + Glycolate [plastid] <=> Glycerate [plastid] + Glycolate [cytoplasm]

207. Glycolate_xc
   Glycolate [peroxisome] <=> Glycolate [cytoplasm]

208. RXN-9654:3-oxoacyl-[acyl-carrier protein] synthase (RXN_9654_p), EC 2.3.1.41
   H+ + MALONYL-COA + Myristoyl_ACPs => 3 oxo palmitoyl ACPs + CARBON-DIOXIDE + CO-A  (plastid)

209. MALATE-DEHYDROGENASE-NADP-RXN (MALATE_DEHYDROGENASE_NADP_RXN_p)
   H+ + NADPH + OXALACETIC_ACID => NADP + L-Malate  (plastid)
   Genes: Glyma.10G197700 or Glyma.20G192200

210. CYS_mc
   0.08 CYS [mitochondrion] + 0.92 L-Cysteine [mitochondrion] + 0.08 H+ [mitochondrion] <=> L-Cysteine [cytoplasm]

211. CYS_PROTON_vc
   H+ [vacuole] + L-Cysteine [cytoplasm] => H+ [cytoplasm] + L-Cysteine [vacuole]

212. CYS_PROTON_rev_vc
   H+ [vacuole] + L-Cysteine [vacuole] => L-Cysteine [cytoplasm] + H+ [cytoplasm]

213. sCYS_biomass
   L-Cysteine [cytoplasm] => sCYS [biomass]

214. RXN0-5330:NADH dehydrogenase (ubiquinone) (RXN0_5330_NADP_mc), EC 1.6.5.-
   H+ [mitochondrion] + NADPH [mitochondrion] + UBIQUINONE [mitochondrion innermembrane interacting with inter membrane space] => NADP [mitochondrion] + UBIQUINOL [mitochondrion innermembrane interacting with inter membrane space]
   Genes: Glyma.12G201300 or Glyma.05G195400 or Glyma.04G132100 or Glyma.06G298300 or Glyma.13G030800 or Glyma.12G106900 or Glyma.14G194600 or Glyma.12G093900 or Glyma.13G300900 or Glyma.12G107000 or Glyma.07G189900 or Glyma.06G298200 or Glyma.11G179400 or Glyma.13G246600 or Glyma.18G061700 or Glyma.12G094100 or Glyma.08G058000 or Glyma.08G003000 or Glyma.08G059300 or Glyma.11G173700 or Glyma.07G191200 or Glyma.11G179300 or Glyma.15G067300 or Glyma.02G227700

215. NITRITE_pc
   H+ [cytoplasm] + Nitrite [cytoplasm] => H+ [plastid] + Nitrite [plastid]

216. DIACYLGLYCEROL_pr
   1,2-Diacyl-sn-glycerol [plastid] <=> 1,2-Diacyl-sn-glycerol [endoplasmic reticulum]

217. O2_ec
   OXYGEN-MOLECULE [extracellular] <=> OXYGEN-MOLECULE [cytoplasm]

218. RXN_12541_c
   2 FeII + 2 OXYGEN-MOLECULE => 2 FeIII + 2 SUPER-OXIDE  (cytoplasm)

219. O2_mc
   OXYGEN-MOLECULE [mitochondrion] <=> OXYGEN-MOLECULE [cytoplasm]

220. O2_pc
   OXYGEN-MOLECULE [plastid] <=> OXYGEN-MOLECULE [cytoplasm]

221. RXN0-1483:Ferroxidase (RXN0_1483_c), EC 1.16.3.1
   OXYGEN-MOLECULE + 4 H+ + 4 FeII => 2 H2O + 4 FeIII  (cytoplasm)
   Genes: Glyma.11G232600 or Glyma.03G007300 or Glyma.02G262500 or Glyma.03G050100 or Glyma.18G024600 or Glyma.14G056800 or Glyma.14G197500 or Glyma.18G205800 or Glyma.01G124500 or Glyma.02G230400 or Glyma.07G155200 or Glyma.19G118800 or Glyma.05G095400 or Glyma.18G004600

222. O2_xc
   OXYGEN-MOLECULE [peroxisome] <=> OXYGEN-MOLECULE [cytoplasm]

223. NADPHoxc_tx
   0.5 OXYGEN-MOLECULE + NADPH + H+ => NADP + H2O  (cytoplasm)

224. Protein_Polymerisation_c
   0.7 aGTP + 1.3 GTP + 2 H2O => 1.4 Pi + Protein polymerisation cost + 0.6 aPi + 1.1 H+ + GDP + aGDP  (cytoplasm)

225. Pi_ec
   Pi [extracellular] + 3 H+ [extracellular] => 2.7 H+ [cytoplasm] + 0.3 aPi [cytoplasm] + 0.7 Pi [cytoplasm]

226. Mehler_Reaction_p
   Reduced_ferredoxins + OXYGEN-MOLECULE => SUPER-OXIDE + Oxidized_ferredoxins  (plastid)

227. UREA_mc
   Urea [mitochondrion] <=> Urea [cytoplasm]

228. Ca_ec
   CAII [extracellular] => CAII [cytoplasm]

229. CA2_rev_vc
   3 H+ [vacuole] + CAII [cytoplasm] => CAII [vacuole] + 3 H+ [cytoplasm]

230. Ca_biomass
   CAII [vacuole] => Ca [biomass]

231. LEU_mc
   L-Leucine [mitochondrion] <=> L-Leucine [cytoplasm]

232. LEU_pc
   L-Leucine [plastid] <=> L-Leucine [cytoplasm]

233. LEU_PROTON_vc
   L-Leucine [cytoplasm] + H+ [vacuole] => H+ [cytoplasm] + L-Leucine [vacuole]

234. LEU_PROTON_rev_vc
   H+ [vacuole] + L-Leucine [vacuole] => L-Leucine [cytoplasm] + H+ [cytoplasm]

235. sLEU_biomass
   L-Leucine [cytoplasm] => sLEU [biomass]

236. NH3_pc
   NH3 [plastid] <=> NH3 [cytoplasm]

237. 3_HYDROXY_PROPIONATE_mc
   3-HYDROXY-PROPIONATE [mitochondrion] <=> 3-HYDROXY-PROPIONATE [cytoplasm]

238. 3_HYDROXY_PROPIONATE_xc
   3-HYDROXY-PROPIONATE [peroxisome] <=> 3-HYDROXY-PROPIONATE [cytoplasm]

239. 2-METHYLACYL-COA-DEHYDROGENASE-RXN:2-methylacyl-CoA dehydrogenase (2_METHYLACYL_COA_DEHYDROGENASE_RXN_m), EC 1.3.99.12
   2-METHYL-BUTYRYL-COA [mitochondrion] + UBIQUINONE [mitochondrion innermembrane interacting with cristal space] => CPD-1083 [mitochondrion] + UBIQUINOL [mitochondrion innermembrane interacting with cristal space]

240. LYS_pc
   L-Lysine [plastid] <=> L-Lysine [cytoplasm]

241. LYS_PROTON_vc
   L-Lysine [cytoplasm] + H+ [vacuole] => H+ [cytoplasm] + L-Lysine [vacuole]

242. LYS_PROTON_rev_vc
   L-Lysine [vacuole] + H+ [vacuole] => H+ [cytoplasm] + L-Lysine [cytoplasm]

243. LYS_ORNITHINE_mc
   L-ORNITHINE [cytoplasm] + L-Lysine [mitochondrion] <=> L-ORNITHINE [mitochondrion] + L-Lysine [cytoplasm]

244. ARG_LYS_mc
   L-Lysine [cytoplasm] + L-Arginine [mitochondrion] <=> L-Arginine [cytoplasm] + L-Lysine [mitochondrion]

245. ARG_PROTON_vc
   L-Arginine [cytoplasm] + H+ [vacuole] => H+ [cytoplasm] + L-Arginine [vacuole]

246. ARG_PROTON_rev_vc
   H+ [vacuole] + L-Arginine [vacuole] => L-Arginine [cytoplasm] + H+ [cytoplasm]

247. ARG_HIS_mc
   L-Histidine [cytoplasm] + L-Arginine [mitochondrion] <=> L-Arginine [cytoplasm] + L-Histidine [mitochondrion]

248. ARG_pc
   0.07 ARG [plastid] + 0.93 L-Arginine [plastid] + 0.07 H+ [plastid] <=> L-Arginine [cytoplasm]

249. ARG_CITRULLINE_mc
   L-CITRULLINE [cytoplasm] + L-Arginine [mitochondrion] <=> L-CITRULLINE [mitochondrion] + L-Arginine [cytoplasm]

250. ARG_ORNITHINE_mc
   L-ORNITHINE [cytoplasm] + L-Arginine [mitochondrion] <=> L-Arginine [cytoplasm] + L-ORNITHINE [mitochondrion]

251. ARG_mc
   L-Arginine [mitochondrion] <=> L-Arginine [cytoplasm]

252. sARG_biomass
   L-Arginine [cytoplasm] => sARG [biomass]

253. HIS_ORNITHINE_mc
   L-ORNITHINE [cytoplasm] + L-Histidine [mitochondrion] <=> L-ORNITHINE [mitochondrion] + L-Histidine [cytoplasm]

254. HIS_CITRULLINE_mc
   L-CITRULLINE [cytoplasm] + L-Histidine [mitochondrion] <=> L-CITRULLINE [mitochondrion] + L-Histidine [cytoplasm]

255. HIS_PROTON_vc
   L-Histidine [cytoplasm] + H+ [vacuole] => bHIS [vacuole]

256. HIS_PROTON_rev_vc
   bHIS [vacuole] + H+ [vacuole] => 2 H+ [cytoplasm] + L-Histidine [cytoplasm]

257. HIS_pc
   L-Histidine [plastid] <=> L-Histidine [cytoplasm]

258. sHIS_biomass
   L-Histidine [cytoplasm] => sHIS [biomass]

259. ORNITHINE_CITRULLINE_mc
   L-CITRULLINE [cytoplasm] + L-ORNITHINE [mitochondrion] <=> L-ORNITHINE [cytoplasm] + L-CITRULLINE [mitochondrion]

260. ORNITHINE_CITRULLINE_pc
   L-ORNITHINE [plastid] + L-CITRULLINE [cytoplasm] <=> L-ORNITHINE [cytoplasm] + L-CITRULLINE [plastid]

261. L_CITRULLINE_pc
   L-CITRULLINE [plastid] <=> L-CITRULLINE [cytoplasm]

262. sLYS_biomass
   L-Lysine [cytoplasm] => sLYS [biomass]

263. NADPHoxm_tx
   H+ + 0.5 OXYGEN-MOLECULE + NADPH => NADP + H2O  (mitochondrion)

264. PALMITATE_xc
   Palmitate [peroxisome] <=> Palmitate [cytoplasm]

265. PALMITATE_pc
   Palmitate [plastid] <=> Palmitate [cytoplasm]

266. NH3_mc
   NH3 [mitochondrion] <=> NH3 [cytoplasm]

267. FUM_pc
   Fumarate [plastid] <=> Fumarate [cytoplasm]

268. sFUM_biomass
   Fumarate [cytoplasm] => sFUM [biomass]

269. FUM_PROTON_vc
   2 H+ [vacuole] + Fumarate [cytoplasm] <=> 0.08 aFUM [vacuole] + 0.92 Fumarate [vacuole] + 1.92 H+ [cytoplasm]

270. PHOSPHORYL-CHOLINE_mc (PHOSPHORYL_CHOLINE_mc)
   PHOSPHORYL-CHOLINE [mitochondrion] + 0.06 H+ [cytoplasm] <=> 0.06 PHOSPHORYL-CHOLINE [cytoplasm] + 0.94 PHOSPHORYL-CHOLINE [cytoplasm]

271. H_xc
   H+ [peroxisome] <=> H+ [cytoplasm]

272. Mg_ec
   MGII [extracellular] => MGII [cytoplasm]

273. MG2_rev_vc
   2 H+ [vacuole] + MGII [cytoplasm] => 2 H+ [cytoplasm] + MGII [vacuole]

274. Mg_biomass
   MGII [vacuole] => Mg [biomass]

275. dTMP_mc (DTMP_mc)
   dTMP [mitochondrion] <=> dTMP [cytoplasm]

276. THF_pc
   Tetrahydrofolate [plastid] <=> Tetrahydrofolate [cytoplasm]

277. THF_mc
   Tetrahydrofolate [mitochondrion] <=> Tetrahydrofolate [cytoplasm]

278. RXN0-5330:NADH dehydrogenase (ubiquinone) (RXN0_5330_NAD_c), EC 1.6.5.-
   H+ [cytoplasm] + UBIQUINONE [mitochondrion innermembrane interacting with inter membrane space] + NADH [cytoplasm] => NAD [cytoplasm] + UBIQUINOL [mitochondrion innermembrane interacting with inter membrane space]
   Genes: Glyma.12G201300 or Glyma.05G195400 or Glyma.04G132100 or Glyma.06G298300 or Glyma.13G030800 or Glyma.12G106900 or Glyma.14G194600 or Glyma.12G093900 or Glyma.13G300900 or Glyma.12G107000 or Glyma.07G189900 or Glyma.06G298200 or Glyma.11G179400 or Glyma.13G246600 or Glyma.18G061700 or Glyma.12G094100 or Glyma.08G058000 or Glyma.08G003000 or Glyma.08G059300 or Glyma.11G173700 or Glyma.07G191200 or Glyma.11G179300 or Glyma.15G067300 or Glyma.02G227700

279. TRP_pc
   L-Tryptophan [plastid] <=> L-Tryptophan [cytoplasm]

280. TRP_PROTON_vc
   L-Tryptophan [cytoplasm] + H+ [vacuole] => L-Tryptophan [vacuole] + H+ [cytoplasm]

281. TRP_PROTON_rev_vc
   L-Tryptophan [vacuole] + H+ [vacuole] => L-Tryptophan [cytoplasm] + H+ [cytoplasm]

282. sTRP_biomass
   L-Tryptophan [cytoplasm] => sTRP [biomass]

283. GLYCEROL_3P_pc
   GLYCEROL-3P [plastid] <=> GLYCEROL-3P [cytoplasm]

284. GLYCEROL 3P pc (GLYCEROL_3P_mc)
   GLYCEROL-3P [mitochondrion] <=> GLYCEROL-3P [cytoplasm]

285. RXN0-5260:Glycerol-3-phosphate dehydrogenase (RXN0_5260_m), EC 1.1.5.3
   GLYCEROL-3P [cytoplasm] + UBIQUINONE [mitochondrion innermembrane interacting with inter membrane space] => DIHYDROXY-ACETONE-PHOSPHATE [cytoplasm] + UBIQUINOL [mitochondrion innermembrane interacting with inter membrane space]
   Genes: Glyma.02G165500 or Glyma.20G183100 or Glyma.02G165500 or Glyma.20G183100 or Glyma.10G207700 or Glyma.10G207700

286. Glycerol_biomass
   GLYCEROL-3P [cytoplasm] => Glycerol [biomass]

287. INORGPYROPHOSPHAT-RXN:Inorganic pyrophosphatase (INORGPYROPHOSPHAT_RXN_m), EC 3.6.1.1
   0.55 PPi + H2O + 0.45 PPI => 2 Pi + 0.55 H+  (mitochondrion)
   Genes: Glyma.04G028800 or Glyma.17G108500 or Glyma.03G262000 or Glyma.07G011700 or Glyma.10G147500 or Glyma.15G023100 or Glyma.07G028500 or Glyma.07G001500 or Glyma.03G172700 or Glyma.08G194900 or Glyma.19G173600 or Glyma.08G225500 or Glyma.08G214300 or Glyma.13G060200 or Glyma.13G351600 or Glyma.U010400 or Glyma.15G061300 or Glyma.18G110900 or Glyma.08G029600 or Glyma.19G026600 or Glyma.07G048300 or Glyma.02G157000 or Glyma.07G011900 or Glyma.10G044700 or Glyma.18G135600 or Glyma.19G261100 or Glyma.07G011800 or Glyma.01G172400 or Glyma.16G017200 or Glyma.11G070800 or Glyma.13G351700 or Glyma.20G098300 or Glyma.13G253600 or Glyma.02G209900 or Glyma.05G042100 or Glyma.12G002600 or Glyma.11G141400 or Glyma.13G132400 or Glyma.08G195100 or Glyma.15G023000 or Glyma.13G162800 or Glyma.08G195000

288. GLC_ec
   beta-D-Glucose [extracellular] + H+ [extracellular] => beta-D-Glucose [cytoplasm] + H+ [cytoplasm]

289. RXN-9653:3-oxoacyl-[acyl-carrier protein] synthase (RXN_9653_p), EC 2.3.1.41
   Dodecanoyl_ACPs + MALONYL-COA + H+ => CARBON-DIOXIDE + 3 oxo myristoyl ACPs + CO-A  (plastid)

290. AMP_pc
   AMP [plastid] <=> AMP [cytoplasm]

291. ILE_pc
   L-Isoleucine [plastid] <=> L-Isoleucine [cytoplasm]

292. ILE_mc
   L-Isoleucine [mitochondrion] <=> L-Isoleucine [cytoplasm]

293. ILE_PROTON_vc
   H+ [vacuole] + L-Isoleucine [cytoplasm] => L-Isoleucine [vacuole] + H+ [cytoplasm]

294. ILE_PROTON_rev_vc
   H+ [vacuole] + L-Isoleucine [vacuole] => L-Isoleucine [cytoplasm] + H+ [cytoplasm]

295. sILE_biomass
   L-Isoleucine [cytoplasm] => sILE [biomass]

296. SERINE-GLYOXYLATE-AMINOTRANSFERASE-RXN:Serine--glyoxylate aminotransferase (SERINE_GLYOXYLATE_AMINOTRANSFERASE_RXN_x), EC 2.6.1.45
   Glyoxalate + L-Serine => OH-PYR + Glycine  (peroxisome)
   Genes: Glyma.08G302600 or Glyma.18G116900 or Glyma.10G122900

297. GLY_xc
   Glycine [peroxisome] <=> Glycine [cytoplasm]

298. GLY_PROTON_vc
   Glycine [cytoplasm] + H+ [vacuole] => H+ [cytoplasm] + Glycine [vacuole]

299. GLY_PROTON_rev_vc
   Glycine [vacuole] + H+ [vacuole] => Glycine [cytoplasm] + H+ [cytoplasm]

300. GLY_mc
   Glycine [mitochondrion] <=> Glycine [cytoplasm]

301. GLY_pc
   Glycine [plastid] <=> Glycine [cytoplasm]

302. sGLY_biomass
   Glycine [cytoplasm] => sGLY [biomass]

303. HYDROXYPYRUVATE_REDUCTASE_RXN_NAD_x
   NADH + H+ + OH-PYR => Glycerate + NAD  (peroxisome)
   Genes: Glyma.03G020000 or Glyma.07G019900 or Glyma.03G019900 or Glyma.07G081900 or Glyma.20G107800 or Glyma.18G237800 or Glyma.09G255200 or Glyma.10G281400 or Glyma.07G082000 or Glyma.07G081800 or Glyma.08G205000 or Glyma.04G110700 or Glyma.07G082100

304. Glycerate_xc
   Glycerate [peroxisome] <=> Glycerate [cytoplasm]

305. GLUTACONYL-COA-DECARBOXYLASE-RXN (GLUTACONYL_COA_DECARBOXYLASE_RXN_x)
   GLUTACONYL-COA + H+ => CARBON-DIOXIDE + CROTONYL-COA  (peroxisome)

306. 3-HYDROXBUTYRYL-COA-DEHYDRATASE-RXN:NIL (3_HYDROXBUTYRYL_COA_DEHYDRATASE_RXN_x), EC 4.2.1.55
   H2O + CROTONYL-COA => CPD-650  (peroxisome)
   Genes: Glyma.01G088700 or Glyma.17G027600 or Glyma.07G239200 or Glyma.07G246300 or Glyma.17G027700 or Glyma.17G034100

307. BHBDCLOS-RXN:NIL (BHBDCLOS_RXN_x), EC 1.1.1.35
   CPD-650 + NAD => NADH + ACETOACETYL-COA + H+  (peroxisome)
   Genes: Glyma.17G027600 or Glyma.07G246300 or Glyma.17G027700

308. PHOSPHORYL-ETHANOLAMINE_mc (PHOSPHORYL_ETHANOLAMINE_mc)
   0.04 PHOSPHORYL-ETHANOLAMINE [mitochondrion] + 0.96 PHOSPHORYL-ETHANOLAMINE [mitochondrion] + 0.09 H+ [cytoplasm] <=> 0.87 PHOSPHORYL-ETHANOLAMINE [cytoplasm] + 0.13 PHOSPHORYL-ETHANOLAMINE [cytoplasm]

309. RXN-9651:3-oxoacyl-[acyl-carrier protein] synthase (RXN_9651_p), EC 2.3.1.41
   H+ + MALONYL-COA + Octanoyl_ACPs => CARBON-DIOXIDE + CO-A + 3 oxo decanoyl ACPs  (plastid)

310. RXN0-5330:NADH dehydrogenase (ubiquinone) (RXN0_5330_NAD_mc), EC 1.6.5.-
   H+ [mitochondrion] + UBIQUINONE [mitochondrion innermembrane interacting with inter membrane space] + NADH [mitochondrion] => UBIQUINOL [mitochondrion innermembrane interacting with inter membrane space] + NAD [mitochondrion]
   Genes: Glyma.12G201300 or Glyma.05G195400 or Glyma.04G132100 or Glyma.06G298300 or Glyma.13G030800 or Glyma.12G106900 or Glyma.14G194600 or Glyma.12G093900 or Glyma.13G300900 or Glyma.12G107000 or Glyma.07G189900 or Glyma.06G298200 or Glyma.11G179400 or Glyma.13G246600 or Glyma.18G061700 or Glyma.12G094100 or Glyma.08G058000 or Glyma.08G003000 or Glyma.08G059300 or Glyma.11G173700 or Glyma.07G191200 or Glyma.11G179300 or Glyma.15G067300 or Glyma.02G227700

311. SO4_ec
   Sulfate [extracellular] + 3 H+ [extracellular] => Sulfate [cytoplasm] + 3 H+ [cytoplasm]

312. SO4_pc
   Sulfate [plastid] <=> Sulfate [cytoplasm]

313. RXN0-5330:NADH dehydrogenase (ubiquinone) (RXN0_5330_NAD_mi), EC 1.6.5.-
   H+ [mitochondrion] + NADH [mitochondrion] + UBIQUINONE [mitochondrion innermembrane interacting with cristal space] => NAD [mitochondrion] + UBIQUINOL [mitochondrion innermembrane interacting with cristal space]
   Genes: Glyma.12G201300 or Glyma.05G195400 or Glyma.04G132100 or Glyma.06G298300 or Glyma.13G030800 or Glyma.12G106900 or Glyma.14G194600 or Glyma.12G093900 or Glyma.13G300900 or Glyma.12G107000 or Glyma.07G189900 or Glyma.06G298200 or Glyma.11G179400 or Glyma.13G246600 or Glyma.18G061700 or Glyma.12G094100 or Glyma.08G058000 or Glyma.08G003000 or Glyma.08G059300 or Glyma.11G173700 or Glyma.07G191200 or Glyma.11G179300 or Glyma.15G067300 or Glyma.02G227700

314. THR_pc
   L-Threonine [plastid] <=> L-Threonine [cytoplasm]

315. THR_PROTON_vc
   H+ [vacuole] + L-Threonine [cytoplasm] => L-Threonine [vacuole] + H+ [cytoplasm]

316. THR_PROTON_rev_vc
   H+ [vacuole] + L-Threonine [vacuole] => H+ [cytoplasm] + L-Threonine [cytoplasm]

317. sTHR_biomass
   L-Threonine [cytoplasm] => sTHR [biomass]

318. MET_pc
   L-Methionine [plastid] <=> L-Methionine [cytoplasm]

319. MET_PROTON_vc
   L-Methionine [cytoplasm] + H+ [vacuole] => L-Methionine [vacuole] + H+ [cytoplasm]

320. MET_PROTON_rev_vc
   L-Methionine [vacuole] + H+ [vacuole] => H+ [cytoplasm] + L-Methionine [cytoplasm]

321. sMET_biomass
   L-Methionine [cytoplasm] => sMET [biomass]

322. Xylan_biomass
   XYLAN [cytoplasm] => Xylan [biomass]

323. RXN-8001:NIL (RXN_8001_p), EC 1.1.1.23
   2 NAD + L-Histidinol + H2O => L-Histidine + 2 NADH + 3 H+  (plastid)
   Genes: Glyma.20G022700 or Glyma.15G131700 or Glyma.09G025600 or Glyma.08G081500

324. NH4_ec
   NH3 [extracellular] => NH3 [cytoplasm]

325. ACET_xc
   Acetate [peroxisome] <=> Acetate [cytoplasm]

326. ACET_mc
   Acetate [mitochondrion] <=> Acetate [cytoplasm]

327. ACET_pc
   Acetate [plastid] <=> Acetate [cytoplasm]

328. K_ec
   H+ [extracellular] + KI [extracellular] => H+ [cytoplasm] + KI [cytoplasm]

329. K_rev_vc
   H+ [vacuole] + KI [cytoplasm] => KI [vacuole] + H+ [cytoplasm]

330. K_biomass
   KI [vacuole] => K [biomass]

331. HOMO_CYS_pc
   HOMO-CYS [plastid] <=> HOMO-CYS [cytoplasm]

332. MDA-FD-Ascorbate_p (MDA_Fd_Ascorbate_p)
   Reduced_ferredoxins + CPD-318 + H+ => Oxidized_ferredoxins + L-Ascorbate  (plastid)

333. L-ASCORBATE-PEROXIDASE-RXN:L-ascorbate peroxidase (L_ASCORBATE_PEROXIDASE_RXN_p), EC 1.11.1.11
   L-Ascorbate + HYDROGEN-PEROXIDE => L-DEHYDRO-ASCORBATE + 2 H2O  (plastid)
   Genes: Glyma.U021900 or Glyma.12G073100

334. OROTATE-REDUCTASE-NADH-RXN (OROTATE_REDUCTASE_NADH_RXN_p)
   DI-H-OROTATE + NAD => 2 H+ + Orotate + NADH  (plastid)

335. VAL_mc
   L-Valine [mitochondrion] <=> L-Valine [cytoplasm]

336. VAL_PROTON_vc
   L-Valine [cytoplasm] + H+ [vacuole] => H+ [cytoplasm] + L-Valine [vacuole]

337. VAL_PROTON_rev_vc
   H+ [vacuole] + L-Valine [vacuole] => H+ [cytoplasm] + L-Valine [cytoplasm]

338. VAL_pc
   L-Valine [plastid] <=> L-Valine [cytoplasm]

339. sVAL_biomass
   L-Valine [cytoplasm] => sVAL [biomass]

340. 10_FORMYL_THF_pc
   10-FORMYL-THF [plastid] <=> 10-FORMYL-THF [cytoplasm]

341. RXN-9648:3-oxoacyl-[acyl-carrier protein] synthase (RXN_9648_p), EC 2.3.1.41
   H+ + MALONYL-COA + Butanoyl_ACPs => 3 oxo hexanoyl ACPs + CARBON-DIOXIDE + CO-A  (plastid)

342. FORMATE_mc
   Formate [mitochondrion] <=> Formate [cytoplasm]

343. FORMATE_pc
   Formate [plastid] <=> Formate [cytoplasm]

344. H2O_ec
   H2O [extracellular] <=> H2O [cytoplasm]

345. TYR_pc
   L-Tyrosine [plastid] <=> L-Tyrosine [cytoplasm]

346. TYR_PROTON_vc
   H+ [vacuole] + L-Tyrosine [cytoplasm] => H+ [cytoplasm] + L-Tyrosine [vacuole]

347. TYR_PROTON_rev_vc
   L-Tyrosine [vacuole] + H+ [vacuole] => L-Tyrosine [cytoplasm] + H+ [cytoplasm]

348. sTYR_biomass
   L-Tyrosine [cytoplasm] => sTYR [biomass]

349. PHE_pc
   L-Phenylalanine [plastid] <=> L-Phenylalanine [cytoplasm]

350. PHE_PROTON_vc
   H+ [vacuole] + L-Phenylalanine [cytoplasm] => L-Phenylalanine [vacuole] + H+ [cytoplasm]

351. PHE_PROTON_rev_vc
   L-Phenylalanine [vacuole] + H+ [vacuole] => L-Phenylalanine [cytoplasm] + H+ [cytoplasm]

352. sPHE_biomass
   L-Phenylalanine [cytoplasm] => sPHE [biomass]

353. H2O_mc
   H2O [mitochondrion] <=> H2O [cytoplasm]

354. PREPHENATE_DEHYDROGENASE_NADP_RXN_p
   Prephenate + NADP => NADPH + CARBON-DIOXIDE + 0.82 P-HYDROXY-PHENYLPYRUVATE + 0.18 P-HYDROXY-PHENYLPYRUVATE  (plastid)

355. RXN0-5330:NADH dehydrogenase (ubiquinone) (RXN0_5330_NADP_c), EC 1.6.5.-
   NADPH [cytoplasm] + UBIQUINONE [mitochondrion innermembrane interacting with inter membrane space] + H+ [cytoplasm] => UBIQUINOL [mitochondrion innermembrane interacting with inter membrane space] + NADP [cytoplasm]
   Genes: Glyma.12G201300 or Glyma.05G195400 or Glyma.04G132100 or Glyma.06G298300 or Glyma.13G030800 or Glyma.12G106900 or Glyma.14G194600 or Glyma.12G093900 or Glyma.13G300900 or Glyma.12G107000 or Glyma.07G189900 or Glyma.06G298200 or Glyma.11G179400 or Glyma.13G246600 or Glyma.18G061700 or Glyma.12G094100 or Glyma.08G058000 or Glyma.08G003000 or Glyma.08G059300 or Glyma.11G173700 or Glyma.07G191200 or Glyma.11G179300 or Glyma.15G067300 or Glyma.02G227700

356. RXN-14903 (RXN_14903_mi)
   L-Proline [mitochondrion] + UBIQUINONE [mitochondrion innermembrane interacting with cristal space] => H+ [mitochondrion] + L-DELTA-PYRROLINE_5-CARBOXYLATE [mitochondrion] + UBIQUINOL [mitochondrion innermembrane interacting with cristal space]
   Genes: Glyma.19G042900 or Glyma.18G278900 or Glyma.19G043000 or Glyma.08G255900 or Glyma.13G049700

357. SER_xc
   L-Serine [peroxisome] <=> L-Serine [cytoplasm]

358. SER_PROTON_vc
   H+ [vacuole] + L-Serine [cytoplasm] => L-Serine [vacuole] + H+ [cytoplasm]

359. SER_PROTON_rev_vc
   L-Serine [vacuole] + H+ [vacuole] => L-Serine [cytoplasm] + H+ [cytoplasm]

360. DSERDEAM-RXN:D-serine ammonia-lyase (DSERDEAM_RXN_c), EC 4.3.1.18
   L-Serine => Pyruvate + NH3  (cytoplasm)
   Genes: Glyma.08G013500 or Glyma.05G206600

361. sSER_biomass
   L-Serine [cytoplasm] => sSER [biomass]

362. SER_mc
   L-Serine [mitochondrion] <=> L-Serine [cytoplasm]

363. SER_pc
   L-Serine [plastid] <=> L-Serine [cytoplasm]

364. Photon_ep
   Photon [extracellular] => Photon [plastid]

365. CELLULOSE-SYNTHASE-GDP-FORMING-RXN:Cellulose synthase (GDP-forming) (CELLULOSE_SYNTHASE_GDP_FORMING_RXN_c), EC 2.4.1.29
   GDP-D-GLUCOSE => 0.5 aGDP + 0.5 H+ + CELLULOSE + 0.5 GDP  (cytoplasm)
   Genes: Glyma.18G098100 or Glyma.05G187300 or Glyma.02G080900 or Glyma.10G223500 or Glyma.08G145600 or Glyma.16G165900

366. Cellulose_biomass
   CELLULOSE [cytoplasm] => Cellulose [biomass]

367. RXN-10773 (RXN_10773_c)
   H2O + CELLULOSE => beta-D-Glucose  (cytoplasm)
   Genes: Glyma.09G178100 or Glyma.11G132300 or Glyma.07G100500

368. NADPHoxp_tx
   H+ + NADPH + 0.5 OXYGEN-MOLECULE => H2O + NADP  (plastid)

369. 4_AMINO_BUTYRATE_mc
   4-AMINO-BUTYRATE [mitochondrion] <=> 4-AMINO-BUTYRATE [cytoplasm]

370. sGABA_biomass
   4-AMINO-BUTYRATE [cytoplasm] => sGABA [biomass]

371. 4_AMINO_BUTYRATE_PROTON_vc
   H+ [vacuole] + 4-AMINO-BUTYRATE [cytoplasm] => 4-AMINO-BUTYRATE [vacuole] + H+ [cytoplasm]

372. 4_AMINO_BUTYRATE_PROTON_rev_vc
   H+ [vacuole] + 4-AMINO-BUTYRATE [vacuole] => H+ [cytoplasm] + 4-AMINO-BUTYRATE [cytoplasm]

373. Sucrose_ec
   H+ [extracellular] + Sucrose [extracellular] => H+ [cytoplasm] + Sucrose [cytoplasm]

374. SUCROSE_PROTON_vc
   H+ [vacuole] + Sucrose [cytoplasm] => Sucrose [vacuole] + H+ [cytoplasm]

375. RXN-1781 (RXN_1781_v)
   Sucrose => FRUCTAN + beta-D-Glucose  (vacuole)

376. SUCROSE_PROTON_rev_vc
   H+ [vacuole] + Sucrose [vacuole] => H+ [cytoplasm] + Sucrose [cytoplasm]

377. sSUCROSE_biomass
   Sucrose [cytoplasm] => sSUCROSE [biomass]

378. NH4_vc
   NH3 [vacuole] <=> NH3 [cytoplasm]

379. METHYLENE_THF_mc
   METHYLENE-THF [mitochondrion] <=> METHYLENE-THF [cytoplasm]

380. METHYLENE_THF_pc
   METHYLENE-THF [plastid] <=> METHYLENE-THF [cytoplasm]

381. SUCCINYL-COA-HYDROLASE-RXN:Succinyl-CoA hydrolase (SUCCINYL_COA_HYDROLASE_RXN_m), EC 3.1.2.3
   SUC-COA + H2O => CO-A + Succinate + H+  (mitochondrion)

382. GMP_pc
   0.5 GMP [plastid] + 0.5 GMP [plastid] + 0.37 H+ [cytoplasm] <=> 0.06 aGMP [cytoplasm] + 0.19 aGMP [cytoplasm] + 0.75 GMP [cytoplasm]

383. RXN_14351_pc
   MALTOSE [plastid] => MALTOSE [cytoplasm]
   Genes: Glyma.09G223400 or Glyma.12G013400

384. Fatty_Acids_pc
   Fatty-Acids [plastid] <=> Fatty-Acids [cytoplasm]

385. L_ALPHA_ALANINE_PROTON_vc
   H+ [vacuole] + L-ALPHA-ALANINE [cytoplasm] => H+ [cytoplasm] + L-ALPHA-ALANINE [vacuole]

386. L_ALPHA_ALANINE_PROTON_rev_vc
   H+ [vacuole] + L-ALPHA-ALANINE [vacuole] => L-ALPHA-ALANINE [cytoplasm] + H+ [cytoplasm]

387. sALA_biomass
   L-ALPHA-ALANINE [cytoplasm] => sALA [biomass]

388. ASN_PROTON_vc
   L-Asparagine [cytoplasm] + H+ [vacuole] => L-Asparagine [vacuole] + H+ [cytoplasm]

389. ASN_PROTON_rev_vc
   H+ [vacuole] + L-Asparagine [vacuole] => L-Asparagine [cytoplasm] + H+ [cytoplasm]

390. sASN_biomass
   L-Asparagine [cytoplasm] => sASN [biomass]

391. FRU_PROTON_rev_vc
   H+ [vacuole] + FRU [cytoplasm] => H+ [cytoplasm] + FRU [vacuole]

392. FRU_vc
   FRU [vacuole] => FRU [cytoplasm]